One subsystem of AGORA2 Escherichia coli P02997067 6, a genome-scale metabolic model of Escherichia coli P02997067 6, version 2.01: 23 reactions and 17 genes.

1. Carbamoyl-Phosphate Synthase (Glutamine-Hydrolysing), EC 6.3.5.5
   2 ATP + L-glutamine + H2O + Bicarbonate => 2 ADP + Carbamoyl phosphate + L-glutamate + 2 H+ + phosphate  (cytosol)
   Genes: 1116131.3.456_4.peg or 1116131.3.457_1.peg

2. aspartate carbamoyltransferase, EC 2.1.3.2
   L-aspartate + Carbamoyl phosphate => N-Carbamoyl-L-aspartate + H+ + phosphate  (cytosol)
   Genes: 1116131.3.5303_5.peg

3. Dihydroorotase, EC 3.5.2.3
   (S)-dihydroorotate + H2O <=> N-Carbamoyl-L-aspartate + H+  (cytosol)
   Genes: 1116131.3.1523_6.peg

4. CTP Synthase (Glutamine), EC 6.3.4.2
   ATP + L-glutamine + H2O + UTP => ADP + CTP + L-glutamate + 2 H+ + phosphate  (cytosol)
   Genes: 1116131.3.3701_19.peg

5. dihydoorotic acid dehydrogenase (quinone8), EC 1.3.5.2
   (S)-dihydroorotate + Ubiquinone-8 => Orotate + Ubiquinol-8  (cytosol)
   Genes: 1116131.3.1402_12.peg

6. Orotidine-5-phosphate pyrophosphate phosphoribosyltransferase, EC 2.4.2.10
   Orotate + 5-Phospho-alpha-D-ribose 1-diphosphate => Orotidine 5-phosphate + Diphosphate  (cytosol)
   Genes: 1116131.3.4628_13.peg

7. Orotidine-5-Phosphate Decarboxylase, EC 4.1.1.23
   H+ + Orotidine 5-phosphate => CO2 + UMP  (cytosol)
   Genes: 1116131.3.1978_14.peg

8. dihydroorotic acid (menaquinone-8), EC 1.3.5.2
   (S)-dihydroorotate + Menaquinone 8 => Menaquinol 8 + Orotate  (cytosol)
   Genes: 1116131.3.1402_12.peg

9. Uridine Kinase (ATP:Uridine), EC 2.7.1.213, 2.7.1.48
   ATP + Uridine => ADP + H+ + UMP  (cytosol)
   Genes: ECP029970676_RS14800

10. cytidine kinase (dCTP:Cytidine), EC 2.7.1.48
   Cytidine + dCTP => CMP + dCDP + H+  (cytosol)
   Genes: ECP029970676_RS14800

11. cytidine kinase (dUTP:Cytidine), EC 2.7.1.48
   Cytidine + dUTP => CMP + dUDP + H+  (cytosol)
   Genes: ECP029970676_RS14800

12. cytidine kinase (dATP:Cytidine), EC 2.7.1.48
   Cytidine + dATP => CMP + dADP + H+  (cytosol)
   Genes: ECP029970676_RS14800

13. cytidine kinase (dGTP:Cytidine), EC 2.7.1.48
   Cytidine + dGTP => CMP + dGDP + H+  (cytosol)
   Genes: ECP029970676_RS14800

14. cytidine kinase (dTTP:Cytidine), EC 2.7.1.48
   Cytidine + dTTP => CMP + dTDP + H+  (cytosol)
   Genes: ECP029970676_RS14800

15. uridine kinase (GTP:Uridine), EC 2.7.1.48
   GTP + Uridine => GDP + H+ + UMP  (cytosol)
   Genes: ECP029970676_RS14800

16. uridine kinase (ITP:Uridine), EC 2.7.1.48
   ITP(3-) + Uridine => H+ + IDP(3-) + UMP  (cytosol)
   Genes: ECP029970676_RS14800

17. uridine kinase (UTP:Uridine), EC 2.7.1.48
   Uridine + UTP => H+ + UDP + UMP  (cytosol)
   Genes: ECP029970676_RS14800

18. uridine kinase (dCTP:Uridine), EC 2.7.1.48
   dCTP + Uridine => dCDP + H+ + UMP  (cytosol)
   Genes: ECP029970676_RS14800

19. uridine kinase (dUTP:Uridine), EC 2.7.1.48
   dUTP + Uridine => dUDP + H+ + UMP  (cytosol)
   Genes: ECP029970676_RS14800

20. uridine kinase (dATP:Uridine), EC 2.7.1.48
   dATP + Uridine => dADP + H+ + UMP  (cytosol)
   Genes: ECP029970676_RS14800

21. uridine kinase (dGTP:Uridine), EC 2.7.1.48
   dGTP + Uridine => dGDP + H+ + UMP  (cytosol)
   Genes: ECP029970676_RS14800

22. uridine kinase (dTTP:Uridine), EC 2.7.1.48
   dTTP + Uridine => dTDP + H+ + UMP  (cytosol)
   Genes: ECP029970676_RS14800

23. yUMP synthetase, EC 4.2.1.70
   alpha-D-Ribose 5-phosphate + uracil <=> H2O + Pseudouridine 5-phosphate  (cytosol)
   Genes: (ECP029970676_RS16235 and ECP029970676_RS21080) or (ECP029970676_RS02590 and ECP029970676_RS15605 and ECP029970676_RS10080 and ECP029970676_RS17735 and ECP029970676_RS09490 and ECP029970676_RS07975)

Genes: 1116131.3.5303_5.peg, 1116131.3.456_4.peg, 1116131.3.457_1.peg, 1116131.3.3701_19.peg, 1116131.3.1402_12.peg, 1116131.3.1523_6.peg, 1116131.3.1978_14.peg, 1116131.3.4628_13.peg, ECP029970676_RS14800, ECP029970676_RS16235, ECP029970676_RS21080, ECP029970676_RS02590, ECP029970676_RS15605, ECP029970676_RS10080, ECP029970676_RS17735, ECP029970676_RS09490, ECP029970676_RS07975

Subsystem: Pyrimidine synthesis